Pathway: Degradation of aromatic compounds - Desulfoscipio sp. L
KEGG pathway desl01220
Organism: Desulfoscipio sp. L (Prokaryotes > Bacteria > Clostridia > Desulfoscipio)
The steps and any description are KEGG's general ones. This genome's genes are matched to them by orthology.
Only part of this genome's gene assignments is listed here.
Class: Pathway map

## Reactions
  Acetaldehyde => Acetyl-CoA. Acetaldehyde + CoA + NAD+ <=> Acetyl-CoA + NADH + H+ (R00228, EC 1.2.1.10). Catalysed by acetaldehyde dehydrogenase / alcohol dehydrogenase: adhE (ABDB91_16670).
  1-Hydroxymethylnaphthalene => 1-Naphthaldehyde. 1-Hydroxymethylnaphthalene + NAD+ <=> 1-Naphthaldehyde + NADH + H+ (R06917, EC 1.1.1.1). Catalysed by acetaldehyde dehydrogenase / alcohol dehydrogenase: adhE.
  (2-Naphthyl)methanol => 2-Naphthaldehyde. (2-Naphthyl)methanol + NAD+ <=> 2-Naphthaldehyde + NADH + H+ (R06927, EC 1.1.1.1). Catalysed by acetaldehyde dehydrogenase / alcohol dehydrogenase: adhE.
